output_orthofinder_from_ec042 (PaulineGHG/aucomana): NAD salvage pathway II (PNC IV cycle)
Organism: an organism or community that the file does not name
4 reactions and 3 genes.

1. NADH pyrophosphatase
   NAD+ + H2O -> AMP + β-nicotinamide D-ribonucleotide + 2 H+  (cytosol)
   Genes: UTI89_C3823

2. nicotinate-nucleotide adenylyltransferase
   β-nicotinate D-ribonucleotide + ATP + H+ -> nicotinate adenine dinucleotide + diphosphate  (cytosol)
   Genes: UTI89_C0642

3. NH3-dependent NAD(+) synthetase
   ATP + L-glutamine + nicotinate adenine dinucleotide + H2O -> H+ + L-glutamate + AMP + diphosphate + NAD+  (cytosol)
   Genes: UTI89_C1934

4. NH3-dependent NAD(+) synthetase
   nicotinate adenine dinucleotide + ammonium + ATP -> H+ + AMP + diphosphate + NAD+  (cytosol)
   Genes: UTI89_C1934

Genes: UTI89_C1934, UTI89_C3823, UTI89_C0642